Phosphatidylcholine Biosynthesis PC(18:1(11Z)/14:1(9Z)) (SMP0150145)

Organism: Bos taurus
Category: Metabolite Pathway / Metabolic
Propagated by homology from SMP0014391

Description:
Phosphatidylcholines (PC) are a class of phospholipids that incorporate a phosphocholine headgroup into a diacylglycerol backbone. They are the most abundant phospholipid in eukaryotic cell membranes and has both structural and signalling roles. In eukaryotes, there exist two phosphatidylcholine biosynthesis pathways: the Kennedy pathway and the methylation pathway. The Kennedy pathway begins with the direct phosphorylation of free choline into phosphocholine followed by conversion into CDP-choline and subsequently phosphatidylcholine. It is the major synthesis route in animals. The methylation pathway involves the 3 successive methylations of phosphatidylethanolamine to form phosphatidylcholine. The first reaction of the Kennedy pathway involves the cytosol-localized enzyme choline/ethanolamine kinase catalyzing the conversion of choline into phosphocholine. Second, choline-phosphate cytidylyltransferase, localized to the endoplasmic reticulum membrane, catalyzes the conversion of phosphocholine to CDP-choline. Last, choline/ethanolaminephosphotransferase catalyzes phosphatidylcholine biosynthesis from CDP-choline. It requires either magnesium or manganese ions as cofactors. A parallel Kennedy pathway forms phosphatidylethanolamine from ethanolamine - the only difference being a different enzyme, ethanolamine-phosphate cytidylyltransferase, catalyzing the second step. Phosphatidylethanolamine is also synthesized from phosphatidylserine in the mitochondrial membrane by phosphatidylserine decarboxylase. Phosphatidylethanolamine funnels into the methylation pathway in which phosphatidylethanolamine N-methyltransferase (PEMT) then catalyzes three sequential N-methylation steps to convert phosphatidylethanolamine to phosphatidylcholine. PEMT uses S-adenosyl-L-methionine as a methyl donor.

Reactions among these elements:
1. Ethanolamine + Adenosine triphosphate => O-Phosphoethanolamine + Adenosine diphosphate + Hydrogen Ion; enzyme: Choline/ethanolamine kinase
2. Cytidine triphosphate + O-Phosphoethanolamine => Pyrophosphate + CDP-ethanolamine; enzyme: Ethanolamine-phosphate cytidylyltransferase (PCYT2)
3. CDP-ethanolamine + DG(18:1(11Z)/14:1(9Z)/0:0) => Cytidine monophosphate + PE(18:1(11Z)/14:1(9Z)); enzyme: Choline/ethanolaminephosphotransferase
4. S-Adenosylmethionine + PE(18:1(11Z)/14:1(9Z)) => S-Adenosylhomocysteine + PE-NMe(18:1(11Z)/14:1(9Z)); enzyme: Phosphatidylethanolamine N-methyltransferase
5. PE-NMe(18:1(11Z)/14:1(9Z)) + S-Adenosylmethionine => PE-NMe2(18:1(11Z)/14:1(9Z)) + S-Adenosylhomocysteine; enzyme: Phosphatidylethanolamine N-methyltransferase
6. S-Adenosylmethionine + PE-NMe2(18:1(11Z)/14:1(9Z)) => S-Adenosylhomocysteine + PC(18:1(11Z)/14:1(9Z)); enzyme: Phosphatidylethanolamine N-methyltransferase
7. Choline + Adenosine triphosphate => Phosphorylcholine + Adenosine diphosphate; enzyme: Choline/ethanolamine kinase
8. Phosphorylcholine + Cytidine triphosphate + Hydrogen Ion => CDP-Choline + Pyrophosphate; enzyme: Choline-phosphate cytidylyltransferase (PCYT2)
9. CDP-Choline + DG(18:1(11Z)/14:1(9Z)/0:0) => Cytidine monophosphate + Hydrogen Ion + PC(18:1(11Z)/14:1(9Z)); enzyme: Choline/ethanolaminephosphotransferase
10. Phosphorylcholine => CDP-Choline; enzyme: Choline-phosphate cytidylyltransferase A (PCYT2)
11. PS(18:1(11Z)/14:1(9Z)) => PE(18:1(11Z)/14:1(9Z)) + Carbon dioxide; enzyme: Phosphatidylserine decarboxylase

Proteins:
Ethanolamine-phosphate cytidylyltransferase (PCYT2, Q5EA75); Phosphatidylethanolamine N-methyltransferase (PEMT, Q7YRH6); Choline-phosphate cytidylyltransferase; Choline/ethanolamine kinase; Choline/EthanolaminePhosphoTransferase

Genes in the diagram:
CHKA, CHPT1

Metabolites:
Adenosine diphosphate; Adenosine triphosphate; Carbon dioxide; CDP-Choline; CDP-ethanolamine; Choline; Cytidine monophosphate; Cytidine triphosphate; DG(18:1(11Z)/14:1(9Z)/0:0); Ethanolamine; Hydrogen Ion; O-Phosphoethanolamine; PC(18:1(11Z)/14:1(9Z)); PE(18:1(11Z)/14:1(9Z)); PE-NMe(18:1(11Z)/14:1(9Z)); PE-NMe2(18:1(11Z)/14:1(9Z)); Phosphorylcholine; PS(18:1(11Z)/14:1(9Z)); Pyrophosphate; S-Adenosylhomocysteine; S-Adenosylmethionine

References:
PMID 16305752, PMID 19393038, PMID 6859873